model_modified (SysBioChalmers/EnzymeConstrained_humanModels): Fatty acid oxidation (part 3 of 3)
Organism: Homo sapiens
387 reactions and 57 genes.

264. Production of Decanoylcarnitine (C100CPT1)
   decanoyl-CoA + L-carnitine ⇌ CoA + Decanoyl Carnitine  (cytosol)
   Genes: CPT1A or CPT1B
   Evidence: PMID 18767270, 18075239

265. Production of Sebacoylcarnitine (C10DCc)
   L-carnitine + Sebacoyl Coenzyme A ⇌ CoA + Sebacoyl Carnitine  (cytosol)
   Genes: CPT1A or CPT1B
   Evidence: PMID 20173117

266. Transport of Sebacoyl Carnitine into Cytosol (C10DCCACT)
   Sebacoyl Carnitine [peroxisome] ⇌ Sebacoyl Carnitine [cytosol]
   Genes: SLC25A20

267. Production of Dodecanoylcarnitine (C120CPT1)
   lauroyl-CoA + L-carnitine ⇌ CoA + Lauroyl Carnitine  (cytosol)
   Genes: CPT1A or CPT1B
   Evidence: PMID 12828998, 9498103, 3955080

268. Production of Myristoylcarnitine (C140CPT1)
   L-carnitine + myristoyl-CoA ⇌ CoA + tetradecenoylcarnitine(5)  (cytosol)
   Genes: CPT1A or CPT1B
   Evidence: PMID 19137688, 15653102, 12403251

269. Transport into the Mitochondria (Carnitine) (TTDCRNt), EC 2.7.1.28
   tetradecenoylcarnitine(5) [cytosol] ⇌ tetradecenoylcarnitine(5) [mitochondria]
   Genes: SLC25A20

270. Production of Tetradecadienoylcarnitine (C142CPT1)
   L-carnitine + Tetradecadienoyl Coenzyme A ⇌ CoA + Tetradecadienoyl Carnitine  (cytosol)
   Genes: CPT1A or CPT1B
   Evidence: PMID 11433098

271. Production of Hexanoylcarnitine (C60CPT1)
   hexanoyl-CoA + L-carnitine ⇌ CoA + Hexanoyl Carnitine  (cytosol)
   Genes: CPT1A or CPT1B
   Evidence: PMID 8214594, 8496747, 8491807

272. Production of Adipoylcarnitine (C6DCc)
   L-carnitine + Adipoyl Coenzyme A ⇌ CoA + Adipoyl Carnitine  (cytosol)
   Genes: CPT1A or CPT1B

273. Transport of Adipoyl Carnitine into Cytosol (C6DCCACT)
   Adipoyl Carnitine [peroxisome] ⇌ Adipoyl Carnitine [cytosol]
   Genes: SLC25A20

274. Production of Suberylcarnitine (C8DCc)
   L-carnitine + Suberyl Coenzyme A ⇌ CoA + Suberyl Carnitine  (cytosol)
   Genes: CPT1A or CPT1B

275. Transport of Suberyl Carnitine into Cytosol (SUBERCACT)
   Suberyl Carnitine [peroxisome] ⇌ Suberyl Carnitine [cytosol]
   Genes: SLC25A20

276. Absorption Or Uptake of 13-Docosenoic Acid into Cells (DOCO13EFATP)
   ATP [cytosol] + cis-erucic acid [extracellular] + CoA [cytosol] → AMP [cytosol] + PPi [cytosol] + 13-Docosenoyl Coenzyme A [cytosol]
   Genes: SLC27A5 or SLC27A1 or SLC27A2 or SLC27A3 or SLC27A4
   Evidence: PMID 16868315, 17901542, 17495600

277. Fatty Acid Beta Oxidation (C10:1->C8:0), Peroxisomal (FAOXC101C8x)
   (2E)-decenoyl-CoA + CoA + H2O + NAD+ → acetyl-CoA + H+ + NADH + octanoyl-CoA  (peroxisome)
   Genes: ACAA1 and EHHADH and HSD17B4
   Evidence: PMID 20558530

278. Fatty Acid Beta Xoidation (C12:1->C10), Peroxisomal (FAOXC121C10x)
   (2E)-dodecenoyl-CoA + CoA + H2O + NAD+ → acetyl-CoA + decanoyl-CoA + H+ + NADH  (peroxisome)
   Genes: ACAA1 and EHHADH and HSD17B4
   Evidence: PMID 10709653, 11296696, 11330072, 16766224

279. Formation of Dodecanedioyl Carnitine (FAOXC12DCc)
   L-carnitine + Dodecanedioyl Coenzyme A ⇌ CoA + Dodecanedioyl Carnitine  (cytosol)
   Genes: CPT1A or CPT1B

280. Transport of Dodecanedioyl Carnitine into Cytosol (FAOXC12DCTc)
   Dodecanedioyl Carnitine [peroxisome] ⇌ Dodecanedioyl Carnitine [cytosol]
   Genes: SLC25A20

281. Fatty Acid Alpha Oxidation (2-Hydroxyphytanoyl Coenzyme A) (NADP), Peroxisomal (FAOXC15NADPx)
   2-hydroxyphytanoyl-CoA + H2O + NADP+ → formyl-CoA + 2 H+ + NADPH + pristanic acid  (peroxisome)
   Genes: ALDH3A2 and HACL1
   Evidence: PMID 11356164, 8144536

282. Long-Chain-Fatty-Acid- Coenzyme A Ligase (RE3074X), EC 6.2.1.3
   ATP + CoA + pristanic acid ⇌ (2S)-pristanoyl-CoA + AMP + PPi  (peroxisome)
   Genes: ACSL4 or ACSL3 or SLC27A2 or ACSL1 or ACSL5
   Evidence: PMID 11060359, 11356164

283. Fatty Acid Activation (C15), Peroxisomal (FAOXC15ATPx)
   ATP + CoA + pristanic acid → AMP + PPi + Pristanoyl Coenzyme A  (peroxisome)
   Genes: SLC27A2
   Evidence: PMID 11591435, 10198260

284. Peroxisomal Lumped Long Chain Fatty Acid Oxidation (PEROXx), EC 3.1.4.17
   3 CoA + 3 H2O + 3 NAD+ + 2 O2 + Pristanoyl Coenzyme A → acetyl-CoA + 3 H+ + 2 H2O2 + 3 NADH + 2 propanoyl-CoA + 4,8 Dimethylnonanoyl Coenzyme A  (peroxisome)
   Genes: ACAA1 and ACOX3 and EHHADH and HSD17B4
   Evidence: PMID 11591435, 12814641, 15599942, 1679347, 7487879, 8188243

285. Carnitine Dimethyl Nonanoyl Transferase, Revsible, Peroxisomal (CSNAT2x), EC 2.3.1.7
   L-carnitine + 4,8 Dimethylnonanoyl Coenzyme A ⇌ CoA + 4,8-dimethylnonanoylcarnitine  (peroxisome)
   Genes: CROT or CRAT
   Evidence: PMID 15464416, 7829107

286. Peroxisomal Acyl Coenzyme A Thioesterase (PTE3x)
   H2O + Pristanoyl Coenzyme A → CoA + H+ + pristanic acid  (peroxisome)
   Genes: ACOT2
   Evidence: PMID 10944470

287. Fatty Acid Beta Oxidation (C15Br->C13Br), Peroxisomal (FAOXC15BRC13BRx)
   CoA + H2O + NAD+ + O2 + Pristanoyl Coenzyme A → 4,8,12-trimethyltridecanoyl-CoA + H+ + H2O2 + NADH + propanoyl-CoA  (peroxisome)
   Genes: ACAA1 and ACOX3 and EHHADH and HSD17B4
   Evidence: PMID 11591435

288. Fatty Acid Beta Oxidation (C13Br->C11Br), Peroxisomal (FAOXC13BRC11BRx)
   4,8,12-trimethyltridecanoyl-CoA + CoA + H2O + NAD+ + O2 → acetyl-CoA + H+ + H2O2 + NADH + 2,6,10-Trimethyl Undecanoyl Coenzyme A  (peroxisome)
   Genes: ACAA1 and ACOX3 and EHHADH and HSD17B4
   Evidence: PMID 11591435

289. Fatty Acid Beta Oxidation (C11Br->C9Br), Peroxisomal (FAOXC11BRC9BRx)
   CoA + H+ + H2O + NAD+ + O2 + 2,6,10-Trimethyl Undecanoyl Coenzyme A → H2O2 + NADH + propanoyl-CoA + 4,8 Dimethylnonanoyl Coenzyme A  (peroxisome)
   Genes: ACAA1 and ACOX3 and EHHADH and HSD17B4
   Evidence: PMID 11591435

290. Fatty Acid Alpha Oxidation (2-Hydroxyphytanoyl Coenzyme A) (NAD), Peroxisomal (FAOXC15NADx)
   2-hydroxyphytanoyl-CoA + H2O + NAD+ → formyl-CoA + 2 H+ + NADH + pristanic acid  (peroxisome)
   Genes: ALDH3A2 and HACL1
   Evidence: PMID 11591435

291. Fatty Acid Beta Oxidation (C17->C15), Mitochondrial (FAOXC17C15m)
   CoA + FAD + H2O + heptadecanoyl-CoA + NAD+ → acetyl-CoA + FADH2 + H+ + NADH + pentadecanoyl-CoA  (mitochondria)
   Genes: ACADVL and HADHA and HADHB

292. Beta Oxidation of Long Chain Fatty Acid (Odd Chain) (FAOXC150m), EC 1.3.99.3
   6 CoA + 6 FAD + 6 H2O + 6 NAD+ + pentadecanoyl-CoA → 6 acetyl-CoA + 6 FADH2 + 6 H+ + 6 NADH + propanoyl-CoA  (mitochondria)
   Genes: ACADM or ACADS
   Evidence: PMID 2565344

293. Fatty Acid Beta Oxidation (C15->C13), Mitochondrial (FAOXC15C13m)
   CoA + FAD + H2O + NAD+ + pentadecanoyl-CoA → acetyl-CoA + FADH2 + H+ + NADH + Tridecanoyl Coenzyme A  (mitochondria)
   Genes: ACADVL and HADHA and HADHB

294. Fatty Acid Beta Oxidation (C13->C11), Mitochondrial (FAOXC13C11m)
   CoA + FAD + H2O + NAD+ + Tridecanoyl Coenzyme A → acetyl-CoA + FADH2 + H+ + NADH + Undecanoyl Coenzyme A  (mitochondria)
   Genes: ACADVL and HADHA and HADHB

295. Fatty Acid Beta Oxidation (C11->C9), Mitochondrial (FAOXC11C9m)
   CoA + FAD + H2O + NAD+ + Undecanoyl Coenzyme A → acetyl-CoA + FADH2 + H+ + NADH + Nonanoyl Coenzyme A  (mitochondria)
   Genes: ACADM and ECHS1 and HADH and ACAA2

296. Fatty Acid Beta Oxidation (C9->C7), Mitochondrial (FAOXC9C7m)
   CoA + FAD + H2O + NAD+ + Nonanoyl Coenzyme A → acetyl-CoA + FADH2 + H+ + NADH + Heptanoyl Coenzyme A  (mitochondria)
   Genes: ACADM and ECHS1 and HADH and ACAA2

297. Fatty Acid Beta Oxidation (C7->C5), Mitochondrial (FAOXC7C5m)
   CoA + FAD + H2O + NAD+ + Heptanoyl Coenzyme A → acetyl-CoA + FADH2 + H+ + NADH + Pentanoyl Coenzyme A  (mitochondria)
   Genes: ACADM and ECHS1 and HADH and ACAA2

298. Fatty Acid Beta Oxidation (C5->C3), Mitochondrial (FAOXC5C3x)
   CoA + FAD + H2O + NAD+ + Pentanoyl Coenzyme A → acetyl-CoA + FADH2 + H+ + NADH + propanoyl-CoA  (mitochondria)
   Genes: ACADS and ECHS1 and HADH and ACAA2

299. Fatty Acid Beta Oxidation (C18:2->C16:2), Mitochondrial (FAOXC182C162m)
   CoA + FAD + H2O + linoleoyl-CoA + NAD+ → acetyl-CoA + FADH2 + H+ + NADH + 7,10-Hexadecadienoyl Coenzyme A  (mitochondria)
   Genes: ACADVL and HADHA and HADHB

300. Fatty Acid Beta Oxidation (C16:2->C14:2), Mitochondrial (FAOXC162C142m)
   CoA + FAD + H2O + NAD+ + 7,10-Hexadecadienoyl Coenzyme A → acetyl-CoA + FADH2 + H+ + NADH + 5,8-Tetradecadienoyl Coenzyme A  (mitochondria)
   Genes: ACADVL and HADHA and HADHB
   Evidence: PMID 20195903, 20490924

301. Fatty Acid Beta Oxidation (C18:2->C18:2Oh), Mitochondrial (FAOXC182C182OHm)
   FAD + H2O + linoleoyl-CoA → FADH2 + 3-Hydroxyoctadecadienoyl Coenzyme A  (mitochondria)
   Genes: ACADVL and HADHA
   Evidence: PMID 9510849

302. Transport of 3-Hydroxyoctadecadienoyl Coenzyme A from Mitochondria into Cytosol (OCTDEC2ACBP)
   3-Hydroxyoctadecadienoyl Coenzyme A [mitochondria] ⇌ 3-Hydroxyoctadecadienoyl Coenzyme A [cytosol]
   Genes: DBI
   Evidence: PMID 20511713, 11859412, 16908521, 8001684

303. Production of 3-Hydroxyoctadecadienoylcarnitine (C182OHc)
   L-carnitine + 3-Hydroxyoctadecadienoyl Coenzyme A ⇌ CoA + 3-Hydroxyoctadecadienoylcarnitine  (cytosol)
   Genes: CPT1A or CPT1B

304. Fatty Acid Beta Oxidation (C22:5->C22:6), Mitochondrial (FAOXC225C226m)
   (4Z,7Z,10Z,13Z,16Z)-docosapentaenoyl-CoA + FAD → FADH2 + 2,4,7,10,13,16-Docosahexenoyl Coenzyme A  (mitochondria)
   Genes: ACADVL

305. Fatty Acid Beta Oxidation (C22:6->C22:5), Mitochondrial (FAOXC226C225m)
   H+ + NADPH + 2,4,7,10,13,16-Docosahexenoyl Coenzyme A → NADP+ + 3,7,10,13,16-Docosapentenoyl Coenzyme A  (mitochondria)
   Genes: DECR1
   Evidence: PMID 7818482

306. Isomerization (C22:5), Mitochondrial (FAOXC225m)
   3,7,10,13,16-Docosapentenoyl Coenzyme A → 2,7,10,13,16-Docosapentenoyl Coenzyme A  (mitochondria)
   Genes: ECI1

307. Fatty Acid Beta Oxidation (C22:5->C20:4), Mitochondrial (FAOXC225C204m)
   CoA + H2O + NAD+ + 2,7,10,13,16-Docosapentenoyl Coenzyme A → acetyl-CoA + H+ + NADH + 5,8,11,14-Eicosatetraenoyl Coenzyme A  (mitochondria)
   Genes: HADHA and HADHB
   Evidence: PMID 20195903, 20490924

308. Fatty Acid Beta Oxidation (C20:4->C18:4), Mitochondrial (FAOXC204C184m)
   CoA + FAD + H2O + NAD+ + 5,8,11,14-Eicosatetraenoyl Coenzyme A → acetyl-CoA + FADH2 + H+ + NADH + 3,6,9,12-Octadecatetraenoyl Coenzyme A  (mitochondria)
   Genes: ACADVL and HADHA and HADHB
   Evidence: PMID 20195903, 20490924

309. Isomerization of (C18:4), Mitochondrial (FAOXC184m)
   3,6,9,12-Octadecatetraenoyl Coenzyme A → 2,6,9,12-Octadecatetraenoyl Coenzyme A  (mitochondria)
   Genes: ECI1

310. Fatty Acid Beta Oxidation (C18:4->C16:3), Mitochondrial (FAOXC184C163m)
   CoA + H2O + NAD+ + 2,6,9,12-Octadecatetraenoyl Coenzyme A → acetyl-CoA + H+ + NADH + 4,7,10-Hexadecatrienoyl Coenzyme A  (mitochondria)
   Genes: HADHA and HADHB
   Evidence: PMID 20195903, 20490924

311. Fatty Acid Beta Oxidation (C22:6->C22:7), Mitochondrial (FAOXC226C227m)
   (4Z,7Z,10Z,13Z,16Z,19Z)-docosahexaenoyl-CoA + FAD → FADH2 + 2,4,7,10,13,16,19-Docosaheptenoyl Coenzyme A  (mitochondria)
   Genes: ACADVL

312. Fatty Acid Beta Oxidation (C22:7->C22:6), Mitochondrial (FAOXC227C226m)
   H+ + NADPH + 2,4,7,10,13,16,19-Docosaheptenoyl Coenzyme A → NADP+ + 3,7,10,13,16,19-Docosahexenoyl Coenzyme A  (mitochondria)
   Genes: DECR1
   Evidence: PMID 7818482

313. Isomerization (C22:6), Mitochondrial (FAOXC226m)
   3,7,10,13,16,19-Docosahexenoyl Coenzyme A → 2,7,10,13,16,19-Docosahexenoyl Coenzyme A  (mitochondria)
   Genes: ECI1

314. Fatty Acid Beta Oxidation (C22:6->C20:5), Mitochondrial (FAOXC226C205m)
   CoA + H2O + NAD+ + 2,7,10,13,16,19-Docosahexenoyl Coenzyme A → acetyl-CoA + H+ + NADH + 5,8,11,14,17-Eicosapentenoyl Coenzyme A  (mitochondria)
   Genes: ACADVL and HADHA and HADHB
   Evidence: PMID 20195903, 20490924

315. Fatty Acid Beta Oxidation (C20:5->C18:5), Mitochondrial (FAOXC205C185m)
   CoA + FAD + H2O + NAD+ + 5,8,11,14,17-Eicosapentenoyl Coenzyme A → acetyl-CoA + FADH2 + H+ + NADH + 3,6,9,12,15-Octadecapentenoyl Coenzyme A  (mitochondria)
   Genes: ACADVL and HADHA and HADHB
   Evidence: PMID 20195903, 20490924

316. Isomerization (C18:5), Mitochondrial (FAOXC185m)
   3,6,9,12,15-Octadecapentenoyl Coenzyme A → 2,6,9,12,15-Octadecapentenoyl Coenzyme A  (mitochondria)
   Genes: ECI1

317. Fatty Acid Beta Oxidation (C18:5->C16:4), Mitochondrial (FAOXC185C164m)
   CoA + H2O + NAD+ + 2,6,9,12,15-Octadecapentenoyl Coenzyme A → acetyl-CoA + H+ + NADH + 4,7,10,13-Hexadecatetraenoyl Coenzyme A  (mitochondria)
   Genes: ACADVL and HADHA and HADHB
   Evidence: PMID 20195903, 20490924

318. Hydrolysis of 5, 8, 11, 14, 17-Eicosapentenoylcoa to 5, 8, 11, 14, 17-Eicosapentenoic Acid (5EIPENCm), EC 3.1.2.2
   H2O + 5,8,11,14,17-Eicosapentenoyl Coenzyme A → CoA + H+ + 5,8,11,14,17-Eicosapentenoic Acid  (mitochondria)
   Genes: ACOT7 or ACOT8 or ACOT13 or ACOT2
   Evidence: PMID 11755680

319. Fatty Acid Omega Oxidation (C22->W-Ohc22), Endoplasmatic Reticulum (FAOXC22OHC22r)
   behenic acid + NADPH + O2 → H2O + NADP+ + W-Hydroxydocosanoicacid  (endoplasmic reticulum)
   Genes: CYP4F2 and CYP4F3
   Evidence: PMID 15716582, 19783438

320. Transport of W-Hydroxydocosanoic Acid by Diffusion (OMHDOCOSACTD)
   W-Hydroxydocosanoicacid [endoplasmic reticulum] ⇌ W-Hydroxydocosanoicacid [cytosol]
   Evidence: PMID 10331655, 11478366

321. Fatty Acid Omega Oxidation (W-Ohc22->C22Dc) (FAOXOHC22C22DCc)
   H2O + 2 NAD+ + W-Hydroxydocosanoicacid → 2 H+ + 2 NADH + Docosanedioicacid  (cytosol)
   Genes: ALDH3A2 and ADH5
   Evidence: PMID 15716582

322. Fatty Acid Beta Oxidation (C24:1->C22:1), Peroxisomal (FAOXC241C221x)
   (15Z)-tetracosenoyl-CoA + CoA + H2O + NAD+ + O2 → acetyl-CoA + H+ + H2O2 + NADH + 13-Docosenoyl Coenzyme A  (peroxisome)
   Genes: ACAA1 and EHHADH and HSD17B4 and ACOX1
   Evidence: PMID 20626744

323. Fatty Acid Beta Oxidation (C22:1->C20:1), Peroxisomal (FAOXC221C201x)
   CoA + H2O + NAD+ + O2 + 13-Docosenoyl Coenzyme A → acetyl-CoA + H+ + H2O2 + NADH + 11-Eicosenoyl Coenzyme A  (peroxisome)
   Genes: ACAA1 and EHHADH and HSD17B4 and ACOX1
   Evidence: PMID 20626744

324. Fatty Acid Beta Xoidation (C20:1->C18:1), Peroxisomal (FAOXC201C181x)
   CoA + H2O + NAD+ + O2 + 11-Eicosenoyl Coenzyme A → acetyl-CoA + H+ + H2O2 + NADH + 9-Octadecenoyl Coenzyme A  (peroxisome)
   Genes: ACAA1 and EHHADH and HSD17B4 and ACOX1
   Evidence: PMID 20626744, 3821403

325. Fatty Acid Beta Xoidation (C18:1->C16:1), Peroxisomal (FAOXC181C161x)
   CoA + H2O + NAD+ + O2 + 9-Octadecenoyl Coenzyme A → acetyl-CoA + H+ + H2O2 + NADH + 7-Hexadecenoyl Coenzyme A  (peroxisome)
   Genes: ACAA1 and EHHADH and HSD17B4 and ACOX1
   Evidence: PMID 10709653, 11296696, 11330072, 16766224, 3821403

326. Fatty Acid Beta Xoidation (C16:1->C14:1), Peroxisomal (FAOXC161C141x)
   CoA + H2O + NAD+ + O2 + 7-Hexadecenoyl Coenzyme A → acetyl-CoA + H+ + H2O2 + NADH + 5-Tetradecenoyl Coenzyme A  (peroxisome)
   Genes: ACAA1 and EHHADH and HSD17B4 and ACOX1
   Evidence: PMID 10709653, 11296696, 11330072, 16766224

327. Fatty Acid Beta Xoidation (C14:1->C12:1), Peroxisomal (FAOXC141C121x)
   CoA + H2O + NAD+ + O2 + 5-Tetradecenoyl Coenzyme A → (3Z)-dodecenoyl-CoA + acetyl-CoA + H+ + H2O2 + NADH  (peroxisome)
   Genes: ACAA1 and EHHADH and HSD17B4 and ACOX1
   Evidence: PMID 10709653, 11296696, 11330072, 16766224

328. Malonylcoa->Malonylcarnitine (FAOXC3DC)
   L-carnitine + malonyl-CoA ⇌ CoA + Malonyl Carnitine  (cytosol)
   Genes: CPT1A or CPT1B
   Evidence: PMID 12651823, 18192268

329. Succ->C4Dcc (FAOXC4C4DCc)
   L-carnitine + succinyl-CoA ⇌ CoA + Succinyl Carnitine  (cytosol)
   Genes: CPT1A or CPT1B
   Evidence: PMID 15060085

330. Transport of Succinyl Carnitine into Cytosol (C4DCCACT)
   Succinyl Carnitine [peroxisome] ⇌ Succinyl Carnitine [cytosol]
   Genes: SLC25A20

331. Fatty Acid Omega Oxidation (W-Ohc16->C16Dc) (FAOXOHC16C16DCc)
   16-hydroxyhexadecanoic acid + H2O + 2 NAD+ → 2 H+ + 2 NADH + Hexadecanediocacid  (cytosol)
   Genes: ALDH3A2 and ADH5
   Evidence: PMID 15060085

332. Transport of Hexadecanedioc Acid by Diffusion (HEXDIACtr)
   Hexadecanediocacid [cytosol] ⇌ Hexadecanediocacid [endoplasmic reticulum]
   Evidence: PMID 10331655, 11478366

333. Fatty Acid Activation (C16Dc), Endoplasmatic Reticulum (FAOXC16DCr)
   ATP + CoA + Hexadecanediocacid → AMP + PPi + Hexadecanedioyl Coenzyme A  (endoplasmic reticulum)
   Genes: ACSL5
   Evidence: PMID 15060085

334. Transport of Hexadecanedioyl Coa (HEXDICOAACBP)
   Hexadecanedioyl Coenzyme A [endoplasmic reticulum] ⇌ Hexadecanedioyl Coenzyme A [cytosol]
   Genes: DBI
   Evidence: PMID 20511713, 11859412, 16908521, 8001684

335. Production of Hexadecanedioylcarnitine (C16DCc)
   L-carnitine + Hexadecanedioyl Coenzyme A ⇌ CoA + Hexadecanedioic Acid Mono-L-Carnitine Ester  (cytosol)
   Genes: CPT1A or CPT1B
   Evidence: PMID 20173117

336. Transport of Hexadecanedioyl Coa (HEXDICOAACBPx)
   Hexadecanedioyl Coenzyme A [endoplasmic reticulum] → Hexadecanedioyl Coenzyme A [peroxisome]
   Genes: DBI
   Evidence: PMID 20511713, 11859412, 16908521, 8001684

337. Fatty Acid Beta Oxidation (C16Dc->C14Dc), Peroxisomal (FAOXC16DCC14DCx)
   CoA + H2O + NAD+ + O2 + Hexadecanedioyl Coenzyme A → acetyl-CoA + H+ + H2O2 + NADH + Tetradecanedioyl Coenzyme A  (peroxisome)
   Genes: ACAA1 and EHHADH and HSD17B4 and ACOX1
   Evidence: PMID 15060085, 9827430

338. Fatty Acid Beta Oxidation (C14Dc->C12Dc), Peroxisomal (FAOXC14DCC12DCx)
   CoA + H2O + NAD+ + O2 + Tetradecanedioyl Coenzyme A → acetyl-CoA + H+ + H2O2 + NADH + Dodecanedioyl Coenzyme A  (peroxisome)
   Genes: ACAA1 and EHHADH and HSD17B4 and ACOX1
   Evidence: PMID 15060085, 9827430, 12651823

339. Thioesterification of Dodecanedioyl Coenzyme A for Release into Cytosol (C12DCACOT)
   H2O + Dodecanedioyl Coenzyme A → CoA + H+ + Dodecanedioic Acid  (peroxisome)
   Genes: ACOT8
   Evidence: PMID 15007068, 18538142

340. Fatty Acid Beta Oxidation (C12Dc->C10Dc), Peroxisomal (FAOXC12DCC10DCx)
   CoA + H2O + NAD+ + O2 + Dodecanedioyl Coenzyme A → acetyl-CoA + H+ + H2O2 + NADH + Sebacoyl Coenzyme A  (peroxisome)
   Genes: ACAA1 and EHHADH and HSD17B4 and ACOX1
   Evidence: PMID 15060085, 9827430

341. Fatty Acid Beta Oxidation (C10Dc->C8Dc) (FAOXC10DCC8DCx)
   CoA + H2O + NAD+ + O2 + Sebacoyl Coenzyme A → acetyl-CoA + H+ + H2O2 + NADH + Suberyl Coenzyme A  (peroxisome)
   Genes: ACAA1 and EHHADH and HSD17B4 and ACOX1
   Evidence: PMID 15060085, 9827430

342. Fatty Acid Beta Oxidation (C8Dc->C6Dc), Peroxisomal (FAOXC8DCC6DCx)
   CoA + H2O + NAD+ + O2 + Suberyl Coenzyme A → acetyl-CoA + H+ + H2O2 + NADH + Adipoyl Coenzyme A  (peroxisome)
   Genes: ACAA1 and EHHADH and HSD17B4 and ACOX1
   Evidence: PMID 15060085, 9827430

343. Production of Adipoyl Carnitine (ADPCOACROT)
   L-carnitine + Adipoyl Coenzyme A ⇌ CoA + Adipoyl Carnitine  (peroxisome)
   Genes: CROT
   Evidence: PMID 15060085, 20560540

344. Thioesterification of Adipoyl Coenzyme A for Release into Cytosol (ADPCOAPTE)
   H2O + Adipoyl Coenzyme A → CoA + H+ + Adipic Acid  (peroxisome)
   Genes: ACOT8
   Evidence: PMID 15007068, 18538142

345. Fatty Acid Beta Oxidation (C6Dc->C4Dc), Peroxisomal (FAOXC6DCC4DCx)
   CoA + H2O + NAD+ + O2 + Adipoyl Coenzyme A → acetyl-CoA + H+ + H2O2 + NADH + succinyl-CoA  (peroxisome)
   Genes: ACAA1 and EHHADH and HSD17B4 and ACOX1
   Evidence: PMID 15060085, 9827430

346. Production of Succinyl Carnitine (SUCCCROT)
   L-carnitine + succinyl-CoA ⇌ CoA + Succinyl Carnitine  (peroxisome)
   Genes: CROT
   Evidence: PMID 15060085, 20560540

347. Thioesterification of Succinyl Coenzyme A for Release into Cytosol (SUCCOAPET), EC 3.1.2.3
   H2O + succinyl-CoA → CoA + H+ + succinate  (peroxisome)
   Genes: ACOT8
   Evidence: PMID 15007068, 18538142

348. Formation of 3-Hydroxy-Adipoyl Coa (3HADICOAx), EC 1.3.3.6, 4.2.1.17
   H2O + O2 + Adipoyl Coenzyme A → H2O2 + 3-Hydroxy-Adipoyl Coenzyme A  (peroxisome)
   Genes: (EHHADH and ACOX1) or (ECH1 and ACOX1)
   Evidence: PMID 2739576

349. Thioesterification of Suberyl Coenzyme A for Release into Cytosol (SBCOAACOTx)
   H2O + Suberyl Coenzyme A → CoA + H+ + Suberic Acid  (peroxisome)
   Genes: ACOT8
   Evidence: PMID 15007068, 18538142

350. Production of Suberyl Carnitine (SUBERCROT)
   L-carnitine + Suberyl Coenzyme A ⇌ CoA + Suberyl Carnitine  (peroxisome)
   Genes: CROT
   Evidence: PMID 15060085, 20560540

351. Formation of 3-Hydoxy-Suberyl Coa (3OHSUBCOAx), EC 1.3.3.6, 4.2.1.17
   H2O + O2 + Suberyl Coenzyme A → H2O2 + 3-Hydoxy-Suberyl Coenzyme A  (peroxisome)
   Genes: (EHHADH and ACOX1) or (ECH1 and ACOX1)

352. Production of Sebacoyl Carnitine (SEBCOACROT)
   L-carnitine + Sebacoyl Coenzyme A ⇌ CoA + Sebacoyl Carnitine  (peroxisome)
   Genes: CROT
   Evidence: PMID 15060085, 20560540

353. Thioesterification of Sebacoylcoa for Release into Cytosol (SEBCOAPET)
   H2O + Sebacoyl Coenzyme A → CoA + H+ + Sebacicacid  (peroxisome)
   Genes: ACOT8
   Evidence: PMID 15007068, 18538142

354. Formation of 3-Hydroxy-Sebacoyl Coa (3OHSEBCOAx), EC 1.3.3.6, 4.2.1.17
   H2O + O2 + Sebacoyl Coenzyme A → H2O2 + 3-Hydroxy-Sebacoyl Coenzyme A  (peroxisome)
   Genes: (EHHADH and ACOX1) or (ECH1 and ACOX1)
   Evidence: PMID 8295400, 14708889, 1444166

355. Production of Dodecanedioyl Carnitine (FAOXC12DCx)
   L-carnitine + Dodecanedioyl Coenzyme A ⇌ CoA + Dodecanedioyl Carnitine  (peroxisome)
   Genes: CROT
   Evidence: PMID 15060085, 20560540

356. Fatty Acid Beta Oxidation Trans (C18:2->C16:2), Mitochondrial (FAOXTC182TC162m)
   (6Z,9Z)-octadecadienoyl-CoA + CoA + FAD + H2O + NAD+ → acetyl-CoA + FADH2 + H+ + NADH + Trans7,10-Hexadecadienoyl Coenzyme A  (mitochondria)
   Genes: ACADVL and HADHA and HADHB
   Evidence: PMID 20195903, 20490924

357. Fatty Acid Beta Oxidation (C16:2->C16:2Oh), Mitochondrial (FAOXC162C162OHm)
   FAD + H2O + Trans7,10-Hexadecadienoyl Coenzyme A → FADH2 + 3-Hydroxy Trans7,10-Hexadecadienoyl Coenzyme A  (mitochondria)
   Genes: ACADVL and HADHA
   Evidence: PMID 21281499

358. Transport of 3-Hydroxy Trans7, 10-Hexadecadienoylcoa from Mitochondria into Cytosol (C162ACBP)
   3-Hydroxy Trans7,10-Hexadecadienoyl Coenzyme A [mitochondria] ⇌ 3-Hydroxy Trans7,10-Hexadecadienoyl Coenzyme A [cytosol]
   Genes: DBI
   Evidence: PMID 20511713, 11859412, 16908521, 8001684

359. Production of 3-Hydroxy Hexadecadienoyl Carnitine (C162OHc)
   L-carnitine + 3-Hydroxy Trans7,10-Hexadecadienoyl Coenzyme A ⇌ CoA + 3-Hydroxy Trans7,10-Hexadecadienoyl Carnitine  (cytosol)
   Genes: CPT1A or CPT1B
   Evidence: PMID 21281499

360. Fatty Acid Beta Oxidation Trans (C16:2->C14:2), Mitochondrial (FAOXTC162TC142m)
   CoA + FAD + H2O + NAD+ + Trans7,10-Hexadecadienoyl Coenzyme A → acetyl-CoA + FADH2 + H+ + NADH + Trans5,8Tetradecadienoyl Coenzyme A  (mitochondria)
   Genes: ACADVL and HADHA and HADHB
   Evidence: PMID 20195903, 20490924

361. Fatty Acid Beta Oxidation (C14:2->C14:2Oh), Mitochondrial (FAOXC142C142OHm)
   FAD + H2O + Trans5,8Tetradecadienoyl Coenzyme A → FADH2 + 3-Hydroxy Trans5,8Tetradecadienoyl Coenzyme A  (mitochondria)
   Genes: ACADVL and HADHA
   Evidence: PMID 21281499

362. Transport of 3-Hydroxytetradeca Dienoyl Coenzyme A from Mitochondria into Cytosol (C142ACBP)
   3-Hydroxy Trans5,8Tetradecadienoyl Coenzyme A [mitochondria] ⇌ 3-Hydroxy Trans5,8Tetradecadienoyl Coenzyme A [cytosol]
   Genes: DBI
   Evidence: PMID 20511713, 11859412, 16908521, 8001684

363. Production of 3-Hydroxytetradeca Dienoyl Carnitine (C142OHc)
   L-carnitine + 3-Hydroxy Trans5,8Tetradecadienoyl Coenzyme A ⇌ CoA + 3-Hydroxy Trans5,8Tetradecadienoyl Carnitine  (cytosol)
   Genes: CPT1A or CPT1B
   Evidence: PMID 21281499

364. Fatty Acid Beta Oxidation Trans (C14:2->C12:2), Mitochondrial (FAOXTC142TC122m)
   CoA + FAD + H2O + NAD+ + Trans5,8Tetradecadienoyl Coenzyme A → acetyl-CoA + FADH2 + H+ + NADH + Trans3,6Dodecadienoyl Coenzyme A  (mitochondria)
   Genes: ACADVL and HADHA and HADHB
   Evidence: PMID 20195903, 20490924

365. Isomerization Trans (C12:2), Mitochondrial (FAOXTC122m)
   Trans3,6Dodecadienoyl Coenzyme A → Trans2,6Dodecadienoyl Coenzyme A  (mitochondria)
   Genes: ECI1

366. Fatty Acid Beta Oxidation Trans (C12:2->C10:1), Mitochondrial (FAOXTC122TC101m)
   CoA + H2O + NAD+ + Trans2,6Dodecadienoyl Coenzyme A → acetyl-CoA + H+ + NADH + Trans4Decenoyl Coenzyme A  (mitochondria)
   Genes: ECHS1 and HADH and ACAA2
   Evidence: PMID 20195903, 20490924

367. Fatty Acid Beta Oxidation Trans (C10:1->C10:2), Mitochondrial (FAOXTC101TC102m)
   FAD + Trans4Decenoyl Coenzyme A → FADH2 + Cis2Trans4Decadienoyl Coenzyme A  (mitochondria)
   Genes: ACADM
   Evidence: PMID 15337167

368. Fatty Acid Beta Oxidation Trans (C10:2->C10:1), Mitochondrial (FAOXTC102C101m)
   H+ + NADPH + Cis2Trans4Decadienoyl Coenzyme A → NADP+ + trans-3-decenoyl-CoA  (mitochondria)
   Genes: DECR1
   Evidence: PMID 7818482

369. Hydrolysis of Trans7, 10-Hexadecadienoylcoa to 7Z, 10Z-Hexadecadienoic Acid (THEXDDm), EC 3.1.2.2
   H2O + Trans7,10-Hexadecadienoyl Coenzyme A → CoA + H+ + 7Z,10Z-Hexadecadienoic Acid  (mitochondria)
   Genes: ACOT7 or ACOT8 or ACOT13 or ACOT2
   Evidence: PMID 11755680

370. Transport of Glutaryl Coenzyme A from Mitochondria into Cytosol (GLUTCOAACBP)
   glutaryl-CoA [mitochondria] ⇌ glutaryl-CoA [cytosol]
   Genes: DBI
   Evidence: PMID 20511713, 11859412, 16908521, 8001684

371. Production of Glutaryl Carnitine (FAOXC5C5DCc)
   H+ + L-carnitine + glutaryl-CoA ⇌ CoA + Glutaryl Carnitine  (cytosol)
   Genes: CPT1A or CPT1B
   Evidence: PMID 16602100

372. Transport of 3-Hydroxyisovalerylcoa from Mitochondria into the Cytosol (HIVCACBP)
   3-Hydroxyisovaleryl Coenzyme A [mitochondria] ⇌ 3-Hydroxyisovaleryl Coenzyme A [cytosol]
   Genes: DBI
   Evidence: PMID 20511713, 11859412, 16908521, 8001684

373. (3-Hydroxyisovalerylcoa->3-Hydroxyisovalerylcarnitine) (FAOXC5OHc)
   L-carnitine + 3-Hydroxyisovaleryl Coenzyme A ⇌ CoA + 3-Hydroxy-Isovaleryl Carnitine  (cytosol)
   Genes: CPT1A or CPT1B

374. Transport of Isovaleryl Coenzyme A from Mitochondria into Cytosol (IVCOAACBP)
   isovaleryl-CoA [mitochondria] → isovaleryl-CoA [cytosol]
   Genes: DBI
   Evidence: PMID 20511713, 11859412, 16908521, 8001684

375. Production of Isovalerylcarnitine (C50CPT1)
   L-carnitine + isovaleryl-CoA ⇌ CoA + Isovaleryl Carnitine  (cytosol)
   Genes: CPT1A or CPT1B
   Evidence: PMID 20807522, 20591710

376. Uptake of Vaccenic Acid (OCT11EFATP)
   ATP [cytosol] + cis-vaccenic acid [extracellular] + CoA [cytosol] → AMP [cytosol] + PPi [cytosol] + 11-Octadecenoyl Coenzyme A [cytosol]
   Genes: SLC27A5 or SLC27A1 or SLC27A2 or SLC27A3 or SLC27A4
   Evidence: PMID 16868315, 17901542, 17495600

377. Transport of 11-Octadecenoyl Carnitine into the Mitochondrial Matrix (OCD11COACPT1)
   L-carnitine + 11-Octadecenoyl Coenzyme A ⇌ CoA + 11-Octadecenoyl Carnitine  (cytosol)
   Genes: CPT1A or CPT1B

378. Transport of 11-Octadecenoyl Carnitine into the Mitochondrial Matrix (OCD11CRNCACT)
   11-Octadecenoyl Carnitine [cytosol] ⇌ 11-Octadecenoyl Carnitine [mitochondria]
   Genes: SLC25A20

379. Hydrolysis of Fatty Acyl Coenzyme A (14:1) (TTDCEAc)
   H2O + Tetradecenoyl Coenzyme A (N-C14:1) → (9E)-tetradecenoic acid + CoA + H+  (cytosol)
   Genes: ACOT1

380. Dehydrogenation of Heptadecanoyl Coa (HPDECECOAm), EC 1.3.8.8
   FAD + heptadecanoyl-CoA → FADH2 + Trans-Delta-2-Heptadecanoyl Coenzyme A  (mitochondria)
   Genes: ACADL

381. Hydrolysis of Heptadecenoyl Coa (HPDECEm), EC 3.1.2.2
   H2O + Trans-Delta-2-Heptadecanoyl Coenzyme A → CoA + H+ + Trans-Delta-2-Heptadecanoic Acid  (mitochondria)
   Genes: ACOT7 or ACOT8 or ACOT13 or ACOT2
   Evidence: PMID 11755680

382. Hydrolysis of Trans, Cis, Cis-2, 11, 14-Eicosatrienoyl Coenzyme A to Trans, Cis, Cis-2, 11, 14-Eicosatrienoic Acid (EIC21114TRc), EC 3.1.2.2
   H2O + trans,cis,cis-2,11,14-eicosatrienoyl-CoA → CoA + H+ + Trans,Cis,Cis-2,11,14-Eicosatrienoic Acid  (cytosol)
   Genes: ACOT7 or ACOT13 or ACOT11 or ACOT1
   Evidence: PMID 11755680

383. Sink for Tetradecadienoyl Coenzyme A (sink_tetdec2coa[c])
   Tetradecadienoyl Coenzyme A [cytosol] → Tetradecadienoyl Coenzyme A [boundary] Closed in the default model.

384. Electron Transfer Flavoprotein (ETF)
   FADH2 + Electron Transfer Flavoprotein Oxidized → FAD + Electron Transfer Flavoprotein Reduced  (mitochondria)
   Genes: ETFB and ETFA
   Evidence: PMID 3170610, 7601336

385. Electron Transfer Flavoprotein-Ubiquinone Oxidoreductase (ETFQO), EC 1.5.5.1
   ubiquinone + Electron Transfer Flavoprotein Reduced → ubiquinol + Electron Transfer Flavoprotein Oxidized  (mitochondria)
   Genes: ETFDH
   Evidence: PMID 10444348, 12049629

386. Peroxisomal Acyl Coenzyme A Thioesterase (PTE4x)
   H2O + phytanoyl-CoA → CoA + H+ + Phytanate  (peroxisome)
   Genes: ACOT2
   Evidence: PMID 10944470

387. Fatty Acid Activation (C16Br), Peroxisomal (FAOXC16BRx)
   ATP + CoA + Phytanate → AMP + phytanoyl-CoA + PPi  (peroxisome)
   Genes: SLC27A2
   Evidence: PMID 11591435